Methane metabolism in Escherichia coli O139:H28 (strain E24377A / ETEC)
Subsystem of Path2Models BMID000000141502, a genome-scale metabolic model of Escherichia coli O139:H28 (strain E24377A / ETEC). It holds 30 reactions and 90 genes.
The model assigns no subsystems; reactions are grouped by the KEGG pathway of their KEGG reaction, so a group may be only a fragment of its pathway. Arrows are two-way because the pipeline did not curate directions.

1. D-fructose-1,6-bisphosphate D-glyceraldehyde-3-phosphate-lyase (glycerone-phosphate-forming), EC 4.1.2.13
   D-fructofuranose 1,6-bisphosphate(4-) <=> D-glyceraldehyde 3-phosphate + glycerone phosphate  (intracellular)
   Genes: EcE24377A_2385 or EcE24377A_3253 or MetaCyc_GH7P_1704_MONOMER or MetaCyc_GH7P_1982_MONOMER or MetaCyc_GH7P_3018_MONOMER or MetaCyc_GH7P_2369_MONOMER or MetaCyc_GH7P_3236_MONOMER

2. ATP:glycerone phosphotransferase, EC 2.7.1.29
   H(+) + ADP + glycerone phosphate <=> ATP + glycerone  (intracellular)
   Genes: EcE24377A_1345 or EcE24377A_1346 or MetaCyc_GH7P_1334_MONOMER or MetaCyc_GH7P_1335_MONOMER or MetaCyc_GH7P_1336_MONOMER

3. ATP:D-fructose-6-phosphate 1-phosphotransferase, EC 2.7.1.11
   H(+) + D-fructofuranose 1,6-bisphosphate(4-) + ADP <=> ATP + beta-D-fructofuranose 6-phosphate(2-)  (intracellular)
   Genes: EcE24377A_1943 or EcE24377A_4449 or EcE24377A_4459 or EcE24377A_4801 or MetaCyc_GH7P_1928_MONOMER or MetaCyc_GH7P_4429_MONOMER

4. D-Fructose-1,6-bisphosphate 1-phosphohydrolase, EC 3.1.3.11
   H2O + D-fructofuranose 1,6-bisphosphate(4-) <=> beta-D-fructofuranose 6-phosphate(2-) + phosphate  (intracellular)
   Genes: EcE24377A_4459 or EcE24377A_4801 or EcE24377A_1943 or EcE24377A_4449 or MetaCyc_GH7P_787_MONOMER or MetaCyc_GH7P_3248_MONOMER or MetaCyc_GH7P_4439_MONOMER or MetaCyc_GH7P_4782_MONOMER

5. 3-Phosphoserine:2-oxoglutarate aminotransferase, EC 2.6.1.52
   2-oxoglutarate + O-phospho-L-serine <=> 3-phospho-hydroxypyruvate + L-glutamate  (intracellular)
   Genes: EcE24377A_1004 or MetaCyc_GH7P_997_MONOMER

6. 3-Phospho-D-glycerate:NAD+ 2-oxidoreductase, EC 1.1.1.95
   H(+) + NADH(2-) + 3-phospho-hydroxypyruvate <=> 3-phospho-D-glycerate + NAD(+)  (intracellular)
   Genes: EcE24377A_3240 or MetaCyc_GH7P_3223_MONOMER

7. 2-Phospho-D-glycerate 2,3-phosphomutase, EC 5.4.2.1, 5.4.2.4
   3-phospho-D-glycerate <=> 2-phospho-D-glycerate  (intracellular)
   Genes: EcE24377A_0782 or EcE24377A_4116 or EcE24377A_4995 or MetaCyc_GH7P_2529_MONOMER or MetaCyc_GH7P_4973_MONOMER or MetaCyc_GH7P_776_MONOMER or MetaCyc_GH7P_4093_MONOMER

8. 2-phospho-D-glycerate hydro-lyase (phosphoenolpyruvate-forming), EC 4.2.1.11
   H2O + phosphoenolpyruvate <=> 2-phospho-D-glycerate  (intracellular)
   Genes: EcE24377A_3083 or MetaCyc_GH7P_3066_MONOMER

9. ATP:(R)-glycerate 2-phosphotransferase, EC 2.7.1.165, 2.7.1.31
   H(+) + 2-phospho-D-glycerate + ADP <=> D-glycerate + ATP  (intracellular)
   Genes: MetaCyc_GH7P_548_MONOMER

10. (S)-malate:NAD+ oxidoreductase, EC 1.1.1.299, 1.1.1.37, 1.1.1.38
   H(+) + NADH(2-) + oxaloacetate <=> NAD(+) + (S)-malate  (intracellular)
   Genes: EcE24377A_3719 or MetaCyc_GH7P_3697_MONOMER

11. (S)-Malate:CoA ligase (ADP-forming), EC 6.2.1.9
   CoA + ATP + (S)-malate <=> (S)-malyl-CoA + ADP + phosphate  (intracellular)
   Genes: MetaCyc_GH7P_748_MONOMER

12. (3S)-3-carboxy-3-hydroxypropanoyl-CoA glyoxylate-lyase (acetyl-CoA-forming), EC 4.1.3.24
   acetyl-CoA(4-) + glyoxylate <=> (S)-malyl-CoA  (intracellular)

13. Formate:NAD+ oxidoreductase, EC 1.2.1.2
   formate + NAD(+) <=> NADH(2-) + CO(2)  (intracellular)
   Genes: EcE24377A_1655 or EcE24377A_1657 or EcE24377A_1658 or EcE24377A_4421 or EcE24377A_4422 or EcE24377A_4635 or MetaCyc_GH7P_2991_MONOMER or MetaCyc_GH7P_2992_MONOMER or MetaCyc_GH7P_2993_MONOMER or MetaCyc_GH7P_2994_MONOMER or MetaCyc_GH7P_2996_MONOMER or MetaCyc_GH7P_1643_MONOMER or MetaCyc_GH7P_1644_MONOMER or MetaCyc_GH7P_1645_MONOMER or MetaCyc_GH7P_4401_MONOMER or MetaCyc_GH7P_4402_MONOMER or MetaCyc_GH7P_4616_MONOMER

14. phosphate:oxaloacetate carboxy-lyase (adding phosphate;phosphoenolpyruvate-forming), EC 4.1.1.31
   H(+) + oxaloacetate + phosphate <=> CO(2) + H2O + phosphoenolpyruvate  (intracellular)
   Genes: EcE24377A_4495 or EcE24377A_3877

15. pyruvate:ferredoxin 2-oxidoreductase (CoA-acetylating), EC 1.2.7.-, 1.2.7.1
   H(+) + CO(2) + reduced ferredoxin + acetyl-CoA(4-) <=> CoA + oxidized ferredoxin + pyruvate  (intracellular)
   Genes: EcE24377A_0116 or EcE24377A_0117 or EcE24377A_0118 or EcE24377A_0894 or EcE24377A_1000 or EcE24377A_3588 or EcE24377A_4490 or EcE24377A_1561

16. ATP:pyruvate,water phosphotransferase, EC 2.7.9.2
   H2O + pyruvate + ATP <=> 2 H(+) + AMP + phosphoenolpyruvate + phosphate  (intracellular)
   Genes: EcE24377A_1919 or EcE24377A_1892 or EcE24377A_2084 or MetaCyc_GH7P_1904_MONOMER

17. formate:NADP+ oxidoreductase, EC 1.2.1.2, 1.2.1.43
   formate + NADP(+) <=> CO(2) + NADPH  (intracellular)
   Genes: EcE24377A_1655 or EcE24377A_1657 or EcE24377A_1658 or EcE24377A_4421 or EcE24377A_4422 or EcE24377A_4635

18. S-(hydroxymethyl)glutathione dehydrogenase, EC 1.-.-.-, 1.1.1.284
   H(+) + NADH(2-) + S-formylglutathionate(1-) <=> S-(hydroxymethyl)glutathione(1-) + NAD(+)  (intracellular)
   Genes: EcE24377A_0381

19. S-(hydroxymethyl)glutathione synthase, EC 4.4.1.22
   formaldehyde + glutathione <=> S-(hydroxymethyl)glutathione(1-)  (intracellular)

20. methanol:NAD+ oxidoreductase, EC 1.1.1.244
   H(+) + NADH(2-) + formaldehyde <=> methanol + NAD(+)  (intracellular)
   Genes: EcE24377A_1953 or EcE24377A_4482

21. Methanol:oxygen oxidereductase, EC 1.1.3.13
   hydrogen peroxide + formaldehyde <=> methanol + dioxygen  (intracellular)
   Genes: EcE24377A_1953 or EcE24377A_4482

22. methanol:ferricytochrome-c oxidoreductase, EC 1.1.2.7
   2 H(+) + 2 ferrocytochrome c + formaldehyde <=> methanol + 2 ferricytochrome c  (intracellular)
   Genes: EcE24377A_1953 or EcE24377A_4482

23. O-phospho-L-serine phosphohydrolase, EC 3.1.3.2, 3.1.3.26, 3.1.3.3, 3.1.3.8
   H2O + O-phospho-L-serine <=> L-serine + phosphate  (intracellular)
   Genes: EcE24377A_4987 or MetaCyc_GH7P_4966_MONOMER

24. 5,10-Methylenetetrahydrofolate:glycine hydroxymethyltransferase, EC 2.1.2.1
   (6R)-5,10-methylenetetrahydrofolate + H2O + glycine <=> L-serine + (6S)-5,6,7,8-tetrahydrofolate  (intracellular)
   Genes: EcE24377A_2836 or EcE24377A_3232 or MetaCyc_GH7P_2817_MONOMER

25. 5,10-methylenetetrahydromethanopterin:glycine hydroxymethyltransferase, EC 2.1.2.-, 2.1.2.1
   H2O + glycine + 5,10-methylenetetrahydromethanopterin(3-) <=> L-serine + 5,6,7,8-tetrahydromethanopterin(3-)  (intracellular)
   Genes: EcE24377A_2836

26. L-Serine:glyoxylate aminotransferase, EC 2.6.1.45
   L-serine + glyoxylate <=> glycine + 3-hydroxypyruvate  (intracellular)
   Genes: EcE24377A_2836

27. acetyl-CoA:phosphate acetyltransferase, EC 2.3.1.8
   CoA + acetyl phosphate(2-) <=> acetyl-CoA(4-) + phosphate  (intracellular)
   Genes: EcE24377A_2591 or EcE24377A_2735 or MetaCyc_GH7P_2572_MONOMER or MetaCyc_GH7P_2716_MONOMER

28. Acetate:CoA ligase (AMP-forming), EC 6.2.1.1
   diphosphate(3-) + AMP + acetyl-CoA(4-) <=> CoA + acetate + ATP  (intracellular)
   Genes: EcE24377A_4625 or MetaCyc_GH7P_4606_MONOMER

29. ATP:acetate phosphotransferase, EC 2.7.2.1, 2.7.2.15
   acetyl phosphate(2-) + ADP <=> acetate + ATP  (intracellular)
   Genes: EcE24377A_2590 or MetaCyc_GH7P_2571_MONOMER

30. S-Formylglutathione hydrolase, EC 3.1.2.12
   H2O + S-formylglutathionate(1-) <=> H(+) + formate + glutathione  (intracellular)
   Genes: EcE24377A_0380 or EcE24377A_2450 or MetaCyc_GH7P_378_MONOMER or MetaCyc_GH7P_2433_MONOMER

Genes: EcE24377A_2385, EcE24377A_3253, MetaCyc_GH7P_1704_MONOMER, MetaCyc_GH7P_1982_MONOMER, MetaCyc_GH7P_3018_MONOMER, MetaCyc_GH7P_2369_MONOMER, MetaCyc_GH7P_3236_MONOMER, EcE24377A_3083, MetaCyc_GH7P_3066_MONOMER, EcE24377A_0782, EcE24377A_4116, EcE24377A_4995, MetaCyc_GH7P_2529_MONOMER, MetaCyc_GH7P_4973_MONOMER, MetaCyc_GH7P_776_MONOMER, MetaCyc_GH7P_4093_MONOMER, EcE24377A_1943, EcE24377A_4449, EcE24377A_4459, EcE24377A_4801, MetaCyc_GH7P_1928_MONOMER, MetaCyc_GH7P_4429_MONOMER, MetaCyc_GH7P_787_MONOMER, MetaCyc_GH7P_3248_MONOMER, MetaCyc_GH7P_4439_MONOMER, MetaCyc_GH7P_4782_MONOMER, EcE24377A_4625, MetaCyc_GH7P_4606_MONOMER, EcE24377A_3719, MetaCyc_GH7P_3697_MONOMER, EcE24377A_3240, MetaCyc_GH7P_3223_MONOMER, EcE24377A_1004, MetaCyc_GH7P_997_MONOMER, EcE24377A_4987, MetaCyc_GH7P_4966_MONOMER, EcE24377A_2836, EcE24377A_3232, MetaCyc_GH7P_2817_MONOMER, EcE24377A_2591, EcE24377A_2735, MetaCyc_GH7P_2572_MONOMER, MetaCyc_GH7P_2716_MONOMER, EcE24377A_2590, MetaCyc_GH7P_2571_MONOMER, EcE24377A_1345, EcE24377A_1346, MetaCyc_GH7P_1334_MONOMER, MetaCyc_GH7P_1335_MONOMER, MetaCyc_GH7P_1336_MONOMER, EcE24377A_4495, EcE24377A_3877, EcE24377A_1919, EcE24377A_1892, EcE24377A_2084, MetaCyc_GH7P_1904_MONOMER, EcE24377A_1655, EcE24377A_1657, EcE24377A_1658, EcE24377A_4421, EcE24377A_4422, EcE24377A_4635, MetaCyc_GH7P_2991_MONOMER, MetaCyc_GH7P_2992_MONOMER, MetaCyc_GH7P_2993_MONOMER, MetaCyc_GH7P_2994_MONOMER, MetaCyc_GH7P_2996_MONOMER, MetaCyc_GH7P_1643_MONOMER, MetaCyc_GH7P_1644_MONOMER, MetaCyc_GH7P_1645_MONOMER, MetaCyc_GH7P_4401_MONOMER, MetaCyc_GH7P_4402_MONOMER, MetaCyc_GH7P_4616_MONOMER, EcE24377A_0380, EcE24377A_2450, MetaCyc_GH7P_378_MONOMER, MetaCyc_GH7P_2433_MONOMER, EcE24377A_0381, EcE24377A_1953, EcE24377A_4482, EcE24377A_0116, EcE24377A_0117, EcE24377A_0118, EcE24377A_0894, EcE24377A_1000, EcE24377A_3588, EcE24377A_4490, EcE24377A_1561, MetaCyc_GH7P_548_MONOMER, MetaCyc_GH7P_748_MONOMER